One subsystem of SRR9206171.asm1 (Gibbons-Lab/2021_microbiome_course_data), a genome-scale metabolic model of an organism or community that the file does not name: 15 reactions and 19 genes.
The model file names no subsystems; reactions are grouped by the subsystem or pathway that their identifiers have in BiGG, VMH, KEGG or MetaCyc, so a group may be only a fragment of its pathway.

1. GTP cyclohydrolase II
   GTP + 3 H2O → 2 5 Diamino 6 hydroxy 4 5 phosphoribosylamino pyrimidine + Formate + 2 H+ + Diphosphate  (cytosol)
   Genes: k141_47_145

2. ATP:GTP 3'-diphosphotransferase, EC 2.7.6.5
   ATP + GTP → AMP + Guanosine 3'-diphosphate 5'-triphosphate + H+  (cytosol)
   Genes: k141_47_196
   Rhea 22088, 22089; KEGG R00429; MetaNetX MNXR100457

3. Nicotinamide ribonucleotide phosphohydrolase
   H2O + NMN → Phosphate + N Ribosylnicotinamide  (cytosol)
   Genes: k141_30_265

4. Purine-nucleoside phosphorylase
   Phosphate + N Ribosylnicotinamide ⇌ Nicotinamide + Alpha-D-Ribose 1-phosphate + H+  (cytosol)
   Genes: k141_47_23

5. Nucleotide phosphatase
   Nicotinate D-ribonucleoside + Phosphate ⇌ Nicotinate + Alpha-D-Ribose 1-phosphate + H+  (cytosol)
   Genes: k141_47_23

6. Pantothenate synthase
   Beta-Alanine + ATP + (R)-Pantoate → AMP + (R)-Pantothenate + Diphosphate + H+  (cytosol)
   Genes: k141_26_13

7. Phosphopantothenate-cysteine ligase
   D-4'-Phosphopantothenate + CTP + L-Cysteine → N-((R)-4-Phosphopantothenoyl)-L-cysteine + CMP + Diphosphate + H+  (cytosol)
   Genes: k141_30_314

8. Riboflavin synthase
   4-(1-D-Ribitylamino)-5-aminouracil + 3,4-dihydroxy-2-butanone 4-phosphate → 6,7-Dimethyl-8-(1-D-ribityl)lumazine + 2 H2O + Phosphate  (cytosol)
   Genes: k141_30_228

9. Staphyloferrin A Mediated Iron Acquisition
   Fe2+ + Staphyloferrin A ⇌ Iron bound extracellular staphyloferrin A  (extracellular space)
   Genes: k141_30_275

10. Staphyloferrin B Mediated Iron Acquisition
   Fe2+ + Staphyloferrin B ⇌ Iron bound extracellular staphyloferrin B  (extracellular space)
   Genes: k141_30_275

11. Superoxide dismutase
   2 Superoxide anion + 2 H+ → Hydrogen peroxide + O2  (cytosol)
   Genes: k141_30_357

12. Hydrogen peroxide reductase (thioredoxin), EC 1.11.1.15, 1.11.1.16
   Hydrogen peroxide + Reduced thioredoxin → 2 H2O + Oxidized thioredoxin  (cytosol)
   Genes: k141_30_41 or k141_47_153 or k141_47_36 or (k141_30_41 and k141_34_197) or (k141_30_41 and k141_47_36) or (k141_47_153 and k141_47_36) or (k141_47_193 and k141_47_36) or (k141_30_40 and k141_30_41 and k141_47_36)
   MetaNetX MNXR104815

13. Glycine-cleavage complex
   GcvH N6-(lipoyl)lysine + Glycine + H+ → CO2 + S-Aminomethyldihydrolipoylprotein (gcvH)  (cytosol)
   Genes: k141_30_263 and k141_30_324

14. Glycine cleavage complex
   S-Aminomethyldihydrolipoylprotein (gcvH) + 5,6,7,8-Tetrahydrofolate → Dihydrolipolprotein (gcvH) + 5,10-Methylenetetrahydrofolate + Ammonium  (cytosol)
   Genes: k141_0_15 and k141_30_324

15. Glycine-cleavage complex
   Dihydrolipolprotein (gcvH) + NAD+ ⇌ GcvH N6-(lipoyl)lysine + H+ + NADH  (cytosol)
   Genes: k141_30_324 and k141_47_172

Subsystem: Cofactor and Prosthetic Group Metabolism